De Novo Triacylglycerol Biosynthesis TG(22:1(13Z)/22:6(4Z,7Z,10Z,13Z,16Z,19Z)/22:1(13Z)) (SMP0023763, PW024638)

Organism: Homo sapiens
Category: Metabolic

Reactions and transport:
1. NADH + Dihydroxyacetone phosphate + Hydrogen Ion => NAD + Glycerol 3-phosphate; catalyst: Glycerol-3-phosphate dehydrogenase [NAD(+)], cytoplasmic (GPD1)
2. Glycerol 3-phosphate + Erucoyl-CoA => Coenzyme A + LPA(22:1(13Z)/0:0); catalyst: Glycerol-3-phosphate acyltransferase 1, mitochondrial (GPAM)
3. LPA(22:1(13Z)/0:0) + Docosahexaenoyl-CoA => Coenzyme A + PA(22:1(13Z)/22:6(4Z,7Z,10Z,13Z,16Z,19Z)); catalyst: 1-acyl-sn-glycerol-3-phosphate acyltransferase alpha (AGPAT1)
4. Water + PA(22:1(13Z)/22:6(4Z,7Z,10Z,13Z,16Z,19Z)) => DG(22:1(13Z)/22:6(4Z,7Z,10Z,13Z,16Z,19Z)/0:0) + Phosphate; catalyst: Phosphatidate phosphatase LPIN1 (LPIN1)
5. DG(22:1(13Z)/22:6(4Z,7Z,10Z,13Z,16Z,19Z)/0:0) + Erucoyl-CoA => Coenzyme A + TG(22:1(13Z)/22:6(4Z,7Z,10Z,13Z,16Z,19Z)/22:1(13Z)); catalyst: Diacylglycerol O-acyltransferase 1 (DGAT1)

Linked pathways:
Glycolysis via Dihydroxyacetone phosphate

Proteins:
Glycerol-3-phosphate acyltransferase 1, mitochondrial (GPAM, Q9HCL2); Glycerol-3-phosphate dehydrogenase [NAD(+)], cytoplasmic (GPD1, P21695); 1-acyl-sn-glycerol-3-phosphate acyltransferase alpha (AGPAT1, Q99943); Diacylglycerol O-acyltransferase 1 (DGAT1, O75907); Phosphatidate phosphatase LPIN1 (LPIN1, Q14693)

Metabolites:
Coenzyme A; DG(22:1(13Z)/22:6(4Z,7Z,10Z,13Z,16Z,19Z)/0:0); Dihydroxyacetone phosphate; Docosahexaenoyl-CoA; Erucoyl-CoA; Glycerol 3-phosphate; Hydrogen Ion; LPA(22:1(13Z)/0:0); NAD; NADH; PA(22:1(13Z)/22:6(4Z,7Z,10Z,13Z,16Z,19Z)); Phosphate; TG(22:1(13Z)/22:6(4Z,7Z,10Z,13Z,16Z,19Z)/22:1(13Z)); Water

Description:
A triglyceride (TG, triacylglycerol, TAG, or triacylglyceride) is an ester derived from glycerol and three fatty acids. Triglycerides are the main constituents of body fat in humans and other animals, as well as vegetable fat. They are also present in the blood to enable the bidirectional transference of adipose fat and blood glucose from the liver, and are a major component of human skin oils. (Wikipedia) De novo biosynthesis of triglycerides is also known as the phosphatidic acid pathway, and it is mainly associated with the liver and adipose tissue. All membrane-localized enzymes are coloured dark green in the image. First, dihydroxyacetone phosphate (or glycerone phosphate) from glycolysis is used by the cytosolic enzyme glycerol-3-phosphate dehydrogenase [NAD(+)] to synthesize sn-glycerol 3-phosphate. Second, the mitochondrial outer membrane enzyme glycerol-3-phosphate acyltransferase esterifies an acyl-group to the sn-1 position of sn-glycerol 3-phosphate to form 1-acyl-sn-glycerol 3-phosphate (lysophosphatidic acid or LPA). The next three steps are localized to the endoplasmic reticulum membrane. The enzyme 1-acyl-sn-glycerol-3-phosphate acyltransferase converts LPA into phosphatidic acid (1,2-diacyl-sn-glycerol 3-phosphate) by esterifying an acyl-group to the sn-2 position of the glycerol backbone. Next, magnesium-dependent phosphatidate phosphatase catalyzes the conversion of phosphatidic acid into diacylglycerol. Last, the enzyme diacylglycerol O-acyltransferase synthesizes triacylglycerol from diacylglycerol and a fatty acyl-CoA.

References:
PMID 18238778, PMID 21873652, PMID 16214399, PMID 8944226, PMID 24549054, PMID 7772607, PMID 14702039, PMID 17974005